One subsystem of Path2Models BMID000000140400, a genome-scale metabolic model of Eubacterium limosum (strain KIST612): 2 reactions and 1 gene.
The model assigns no subsystems; reactions are grouped by the KEGG pathway of their KEGG reaction, so a group may be only a fragment of its pathway. Arrows are two-way because the pipeline did not curate directions.

- 15(S)-HPETE(1-) + 2 glutathione <-> glutathione disulfide(2-) + H2O + 15(S)-HETE(1-) in the intracellular. Glutathione: 15-HPETE oxidoreductase (EC 1.11.1.9), encoded by ELI_0912.
- 2 glutathione + 5(S)-HPTE <-> glutathione disulfide(2-) + H2O + 5-hydroxy-6E,8Z,11Z,14Z-icosatetraenoate in the intracellular. Glutathione: 5-HPETE oxidoreductase (EC 1.11.1.9), encoded by ELI_0912.

Subsystem: Arachidonic acid metabolism